SRR9219826.asm1 (Gibbons-Lab/2021_microbiome_course_data): Central Metabolism
Organism: an organism or community that the file does not name
3 reactions and 3 genes.
The model file names no subsystems; reactions are grouped by the subsystem or pathway that their identifiers have in BiGG, VMH, KEGG or MetaCyc, so a group may be only a fragment of its pathway.

reaction | equation | compartment | EC | gene rule | PMID
13PPDH: 1,3-propanediol dehydrogenase | 3-Hydroxypropanal + H+ + Nicotinamide adenine dinucleotide - reduced <=> 1,3-Propanediol + Nicotinamide adenine dinucleotide | cytosol | 1.1.1.202 | k141_55_257 | -
FRD2rpp: Fumarate reductase / succinate dehydrogenase (irreversible) (periplasmic, membrane potential dissipating) | 2 H+ [periplasm] + Menaquinone 8 [cytosol] + Succinate [cytosol] => Fumarate [cytosol] + 2 H+ [cytosol] + Menaquinol 8 [cytosol] | several | - | k141_39_220 | -
PPDK: Pyruvate,phosphate dikinase. | ATP + Phosphate + Pyruvate => AMP + H+ + Phosphoenolpyruvate + Diphosphate | cytosol | 2.7.9.1 | k141_55_12 | -